tetradecanoate biosynthesis (mitochondria) in an organism or community that the file does not name
Subsystem of azospira_genomic (mishakula-group/community_sampling), a genome-scale metabolic model of an organism or community that the file does not name. It holds 54 reactions and 16 genes.
The model file names no subsystems; reactions are grouped by the subsystem or pathway that their identifiers have in BiGG, VMH, KEGG or MetaCyc, so a group may be only a fragment of its pathway.

1. (3R)-3-Hydroxybutanoyl-[acyl-carrier-protein] hydro-lyase (oryzae__3HAD40_1_oryzae_c), EC 4.2.1.59, 4.2.1.58, 4.2.1.60, 4.2.1.61
   (R)-3-Hydroxybutanoyl-[acylarrier protein]0 [oryzae_c] + 0.01 oryzae__3HAD40_1_oryzae_c upper bound [fraction_reaction] -> H2O0 [oryzae_c] + But-2-enoyl-[acylarrier protein]0 [oryzae_c]
   Genes: oryzae_NC_016616_1_2835412_2834942
   KEGG R04428; MetaNetX MNXR94886

2. Butyryl-[acyl-carrier protein]:malonyl-CoA C-acyltransferase(decarboxylating, oxoacyl- and enoyl-reducing and thioester-hydrolysing) (oryzae_rxn05353_oryzae_c0_oryzae_c), EC 1.3.1.10, 1.3.1.104, 1.3.1.39
   H+0 [oryzae_c] + NADPH0 [oryzae_c] + But-2-enoyl-[acylarrier protein]0 [oryzae_c] + 0.01 oryzae_rxn05353_oryzae_c0_oryzae_c lower bound [fraction_reaction] -> NADP0 [oryzae_c] + Butyryl-ACP0 [oryzae_c]
   Genes: oryzae_NC_016616_1_2339982_2339209
   KEGG R04430; MetaNetX MNXR108884

3. butyryl-[acyl-carrier protein]:malonyl-[acyl-carrier-protein] C-acyltransferase (decarboxylating) (oryzae_rxn05346_oryzae_c0_oryzae_c), EC 2.3.1.86
   H+0 [oryzae_c] + Butyryl-ACP0 [oryzae_c] + Malonyl-acylarrierprotein-0 [oryzae_c] + 0.01 oryzae_rxn05346_oryzae_c0_oryzae_c upper bound [fraction_reaction] -> CO20 [oryzae_c] + 3-Oxohexanoyl-[acp]0 [oryzae_c] + ACP0 [oryzae_c]
   Genes: oryzae_NC_016616_1_1687961_1689478 or oryzae_NC_016616_1_2188795_2187230 or oryzae_NC_016616_1_2605462_2606418 or oryzae_NC_016616_1_2608588_2609817 or oryzae_NC_016616_1_2983166_2981532 or oryzae_NC_016616_1_323658_322048 or oryzae_NC_016616_1_3448356_3446692 or oryzae_NC_016616_1_638917_637235
   KEGG R04952; MetaNetX MNXR109245

4. (3R)-3-Hydroxyhexanoyl-[acyl-carrier-protein]:NADP+ oxidoreductase (oryzae__3OAR60_oryzae_c), EC 2.3.1.86
   NADP0 [oryzae_c] + D-3-Hydroxyhexanoyl-[acp]0 [oryzae_c] + 0.01 oryzae__3OAR60_oryzae_c upper bound [fraction_reaction] <-> H+0 [oryzae_c] + NADPH0 [oryzae_c] + 3-Oxohexanoyl-[acp]0 [oryzae_c] + 0.01 oryzae__3OAR60_oryzae_c lower bound [fraction_reaction]
   Genes: oryzae_NC_016616_1_1687961_1689478 or oryzae_NC_016616_1_2188795_2187230 or oryzae_NC_016616_1_2607386_2608138 or oryzae_NC_016616_1_2690080_2690805 or oryzae_NC_016616_1_2983166_2981532 or oryzae_NC_016616_1_323658_322048 or oryzae_NC_016616_1_3448356_3446692 or oryzae_NC_016616_1_638917_637235
   KEGG R04953; MetaNetX MNXR94952

5. (3R)-3-Hydroxypalmitoyl-[acyl-carrier-protein]:NADP+ oxidoreductase (oryzae__3OAR160_oryzae_c), EC 2.3.1.86
   NADP0 [oryzae_c] + R-3-hydroxypalmitoyl-acylarrierprotein-0 [oryzae_c] + 0.01 oryzae__3OAR160_oryzae_c upper bound [fraction_reaction] <-> H+0 [oryzae_c] + NADPH0 [oryzae_c] + 3-oxohexadecanoyl-acp0 [oryzae_c] + 0.01 oryzae__3OAR160_oryzae_c lower bound [fraction_reaction]
   Genes: oryzae_NC_016616_1_1687961_1689478 or oryzae_NC_016616_1_2188795_2187230 or oryzae_NC_016616_1_2607386_2608138 or oryzae_NC_016616_1_2690080_2690805 or oryzae_NC_016616_1_2983166_2981532 or oryzae_NC_016616_1_323658_322048 or oryzae_NC_016616_1_3448356_3446692 or oryzae_NC_016616_1_638917_637235
   KEGG R04543; MetaNetX MNXR94946

6. (3R)-3-Hydroxydecanoyl-[acyl-carrier-protein]:NADP+ oxidoreductase (oryzae__3OAR100_oryzae_c), EC 2.3.1.86
   H+0 [oryzae_c] + NADPH0 [oryzae_c] + 3-oxodecanoyl-acp0 [oryzae_c] + 0.01 oryzae__3OAR100_oryzae_c lower bound [fraction_reaction] -> NADP0 [oryzae_c] + (R)-3-Hydroxydecanoyl-[acylarrier protein]0 [oryzae_c]
   Genes: oryzae_NC_016616_1_1687961_1689478 or oryzae_NC_016616_1_2188795_2187230 or oryzae_NC_016616_1_2607386_2608138 or oryzae_NC_016616_1_2690080_2690805 or oryzae_NC_016616_1_2983166_2981532 or oryzae_NC_016616_1_323658_322048 or oryzae_NC_016616_1_3448356_3446692 or oryzae_NC_016616_1_638917_637235
   KEGG R04534; MetaNetX MNXR94941

7. (3R)-3-Hydroxybutanoyl-[acyl-carrier-protein] hydro-lyase (oryzae__3HAD100_oryzae_c), EC 2.3.1.86
   (R)-3-Hydroxydecanoyl-[acylarrier protein]0 [oryzae_c] + 0.01 oryzae__3HAD100_oryzae_c upper bound [fraction_reaction] <-> H2O0 [oryzae_c] + (2E)-Decenoyl-[acp]0 [oryzae_c] + 0.01 oryzae__3HAD100_oryzae_c lower bound [fraction_reaction]
   Genes: oryzae_NC_016616_1_1687961_1689478 or oryzae_NC_016616_1_2188795_2187230 or oryzae_NC_016616_1_2835412_2834942 or oryzae_NC_016616_1_2983166_2981532 or oryzae_NC_016616_1_323658_322048 or oryzae_NC_016616_1_3448356_3446692 or oryzae_NC_016616_1_638917_637235
   KEGG R04535; MetaNetX MNXR94876

8. (3R)-3-Hydroxybutanoyl-[acyl-carrier-protein] hydro-lyase (oryzae__3HAD60_oryzae_c), EC 2.3.1.86
   D-3-Hydroxyhexanoyl-[acp]0 [oryzae_c] + 0.01 oryzae__3HAD60_oryzae_c upper bound [fraction_reaction] <-> H2O0 [oryzae_c] + (2E)-Hexenoyl-[acp]0 [oryzae_c] + 0.01 oryzae__3HAD60_oryzae_c lower bound [fraction_reaction]
   Genes: oryzae_NC_016616_1_1687961_1689478 or oryzae_NC_016616_1_2188795_2187230 or oryzae_NC_016616_1_2835412_2834942 or oryzae_NC_016616_1_2983166_2981532 or oryzae_NC_016616_1_323658_322048 or oryzae_NC_016616_1_3448356_3446692 or oryzae_NC_016616_1_638917_637235
   KEGG R04954; MetaNetX MNXR94887

9. (3R)-3-Hydroxypalmitoyl-[acyl-carrier-protein] hydro-lyase (oryzae__3HAD160_oryzae_c), EC 2.3.1.86
   R-3-hydroxypalmitoyl-acylarrierprotein-0 [oryzae_c] + 0.01 oryzae__3HAD160_oryzae_c upper bound [fraction_reaction] <-> H2O0 [oryzae_c] + (2E)-Hexadecenoyl-[acp]0 [oryzae_c] + 0.01 oryzae__3HAD160_oryzae_c lower bound [fraction_reaction]
   Genes: oryzae_NC_016616_1_1687961_1689478 or oryzae_NC_016616_1_2188795_2187230 or oryzae_NC_016616_1_2835412_2834942 or oryzae_NC_016616_1_2983166_2981532 or oryzae_NC_016616_1_323658_322048 or oryzae_NC_016616_1_3448356_3446692 or oryzae_NC_016616_1_638917_637235
   KEGG R04544; MetaNetX MNXR94881

10. (3R)-3-Hydroxypalmitoyl-[acyl-carrier-protein] hydro-lyase (oryzae__3HAD140_oryzae_c), EC 2.3.1.86
   (R)-3-Hydroxytetradecanoyl-[acylarrier-protein]0 [oryzae_c] + 0.01 oryzae__3HAD140_oryzae_c upper bound [fraction_reaction] <-> H2O0 [oryzae_c] + (2E)-Tetradecenoyl-[acp]0 [oryzae_c] + 0.01 oryzae__3HAD140_oryzae_c lower bound [fraction_reaction]
   Genes: oryzae_NC_016616_1_1687961_1689478 or oryzae_NC_016616_1_2188795_2187230 or oryzae_NC_016616_1_2835412_2834942 or oryzae_NC_016616_1_2983166_2981532 or oryzae_NC_016616_1_323658_322048 or oryzae_NC_016616_1_3448356_3446692 or oryzae_NC_016616_1_638917_637235
   KEGG R04568; MetaNetX MNXR94879

11. Dodecanoyl-[acyl-carrier-protein] hydrolase (oryzae_rxn06556_oryzae_c0_oryzae_c), EC 3.1.2.21
   H2O0 [oryzae_c] + Dodecanoyl-ACP0 [oryzae_c] + 0.01 oryzae_rxn06556_oryzae_c0_oryzae_c upper bound [fraction_reaction] -> H+0 [oryzae_c] + ACP0 [oryzae_c] + ddca0 [oryzae_c]
   Genes: oryzae_NC_016616_1_1100635_1098485 or oryzae_NC_016616_1_1111726_1113591 or oryzae_NC_016616_1_1708064_1710481 or oryzae_NC_016616_1_1731256_1733577
   KEGG R04014; MetaNetX MNXR108591

12. (3R)-3-Hydroxybutanoyl-[acyl-carrier protein]:NADP+ oxidoreductase (oryzae__3OAR40_1_oryzae_c), EC 2.3.1.86
   NADP0 [oryzae_c] + (R)-3-Hydroxybutanoyl-[acylarrier protein]0 [oryzae_c] + 0.01 oryzae__3OAR40_1_oryzae_c upper bound [fraction_reaction] <-> H+0 [oryzae_c] + NADPH0 [oryzae_c] + Acetoacetyl-ACP0 [oryzae_c] + 0.01 oryzae__3OAR40_1_oryzae_c lower bound [fraction_reaction]
   Genes: oryzae_NC_016616_1_1687961_1689478 or oryzae_NC_016616_1_2188795_2187230 or oryzae_NC_016616_1_2607386_2608138 or oryzae_NC_016616_1_2690080_2690805 or oryzae_NC_016616_1_2983166_2981532 or oryzae_NC_016616_1_323658_322048 or oryzae_NC_016616_1_3448356_3446692 or oryzae_NC_016616_1_638917_637235
   KEGG R04533; MetaNetX MNXR94951

13. (3R)-3-Hydroxydodecanoyl-[acyl-carrier-protein]:NADP+ oxidoreductase (oryzae__3OAR120_oryzae_c), EC 2.3.1.86
   NADP0 [oryzae_c] + D-3-Hydroxydodecanoyl-[acp]0 [oryzae_c] + 0.01 oryzae__3OAR120_oryzae_c upper bound [fraction_reaction] <-> H+0 [oryzae_c] + NADPH0 [oryzae_c] + 3-oxododecanoyl-acp0 [oryzae_c] + 0.01 oryzae__3OAR120_oryzae_c lower bound [fraction_reaction]
   Genes: oryzae_NC_016616_1_1687961_1689478 or oryzae_NC_016616_1_2188795_2187230 or oryzae_NC_016616_1_2607386_2608138 or oryzae_NC_016616_1_2690080_2690805 or oryzae_NC_016616_1_2983166_2981532 or oryzae_NC_016616_1_323658_322048 or oryzae_NC_016616_1_3448356_3446692 or oryzae_NC_016616_1_638917_637235
   KEGG R04964; MetaNetX MNXR94942

14. (3R)-3-Hydroxyoctanoyl-[acyl-carrier-protein]:NADP+ oxidoreductase (oryzae__3OAR80_oryzae_c), EC 2.3.1.86
   NADP0 [oryzae_c] + (R)-3-Hydroxyoctanoyl-[acylarrier protein]0 [oryzae_c] + 0.01 oryzae__3OAR80_oryzae_c upper bound [fraction_reaction] <-> H+0 [oryzae_c] + NADPH0 [oryzae_c] + 3-oxooctanoyl-acp0 [oryzae_c] + 0.01 oryzae__3OAR80_oryzae_c lower bound [fraction_reaction]
   Genes: oryzae_NC_016616_1_1687961_1689478 or oryzae_NC_016616_1_2188795_2187230 or oryzae_NC_016616_1_2607386_2608138 or oryzae_NC_016616_1_2690080_2690805 or oryzae_NC_016616_1_2983166_2981532 or oryzae_NC_016616_1_323658_322048 or oryzae_NC_016616_1_3448356_3446692 or oryzae_NC_016616_1_638917_637235
   KEGG R04536; MetaNetX MNXR94953

15. (3R)-3-Hydroxytetradecanoyl-[acyl-carrier-protein]:NADP+ oxidoreductase (oryzae__3OAR140_oryzae_c), EC 2.3.1.86
   NADP0 [oryzae_c] + (R)-3-Hydroxytetradecanoyl-[acylarrier-protein]0 [oryzae_c] + 0.01 oryzae__3OAR140_oryzae_c upper bound [fraction_reaction] <-> H+0 [oryzae_c] + NADPH0 [oryzae_c] + 3-oxotetradecanoyl-acp0 [oryzae_c] + 0.01 oryzae__3OAR140_oryzae_c lower bound [fraction_reaction]
   Genes: oryzae_NC_016616_1_1687961_1689478 or oryzae_NC_016616_1_2188795_2187230 or oryzae_NC_016616_1_2607386_2608138 or oryzae_NC_016616_1_2690080_2690805 or oryzae_NC_016616_1_2983166_2981532 or oryzae_NC_016616_1_323658_322048 or oryzae_NC_016616_1_3448356_3446692 or oryzae_NC_016616_1_638917_637235
   KEGG R04566; MetaNetX MNXR94944

16. Octanoyl-[acyl-carrier protein]:malonyl-[acyl-carrier-protein] C-acyltransferase (decarboxylating) (oryzae_rxn05343_oryzae_c0_oryzae_c), EC 2.3.1.86
   H+0 [oryzae_c] + Octanoyl-ACP0 [oryzae_c] + Malonyl-acylarrierprotein-0 [oryzae_c] + 0.01 oryzae_rxn05343_oryzae_c0_oryzae_c upper bound [fraction_reaction] -> CO20 [oryzae_c] + 3-oxodecanoyl-acp0 [oryzae_c] + ACP0 [oryzae_c]
   Genes: oryzae_NC_016616_1_1687961_1689478 or oryzae_NC_016616_1_2188795_2187230 or oryzae_NC_016616_1_2605462_2606418 or oryzae_NC_016616_1_2608588_2609817 or oryzae_NC_016616_1_2983166_2981532 or oryzae_NC_016616_1_323658_322048 or oryzae_NC_016616_1_3448356_3446692 or oryzae_NC_016616_1_638917_637235
   KEGG R04960; MetaNetX MNXR109251

17. Tetradecanoyl-[acyl-carrier protein]:malonyl-[acyl-carrier-protein] C-acyltransferase (decarboxylating) (oryzae_rxn05344_oryzae_c0_oryzae_c), EC 2.3.1.86
   H+0 [oryzae_c] + Myristoyl-ACP0 [oryzae_c] + Malonyl-acylarrierprotein-0 [oryzae_c] + 0.01 oryzae_rxn05344_oryzae_c0_oryzae_c upper bound [fraction_reaction] -> CO20 [oryzae_c] + 3-oxohexadecanoyl-acp0 [oryzae_c] + ACP0 [oryzae_c]
   Genes: oryzae_NC_016616_1_1687961_1689478 or oryzae_NC_016616_1_2188795_2187230 or oryzae_NC_016616_1_2605462_2606418 or oryzae_NC_016616_1_2608588_2609817 or oryzae_NC_016616_1_2983166_2981532 or oryzae_NC_016616_1_323658_322048 or oryzae_NC_016616_1_3448356_3446692 or oryzae_NC_016616_1_638917_637235
   KEGG R04968; MetaNetX MNXR109257

18. dodecanoyl-[acyl-carrier-protein]:malonyl-[acyl-carrier-protein] C-acyltransferase (decarboxylating) (oryzae_rxn05345_oryzae_c0_oryzae_c), EC 2.3.1.86
   H+0 [oryzae_c] + Dodecanoyl-ACP0 [oryzae_c] + Malonyl-acylarrierprotein-0 [oryzae_c] + 0.01 oryzae_rxn05345_oryzae_c0_oryzae_c upper bound [fraction_reaction] -> CO20 [oryzae_c] + 3-oxotetradecanoyl-acp0 [oryzae_c] + ACP0 [oryzae_c]
   Genes: oryzae_NC_016616_1_1687961_1689478 or oryzae_NC_016616_1_2188795_2187230 or oryzae_NC_016616_1_2605462_2606418 or oryzae_NC_016616_1_2608588_2609817 or oryzae_NC_016616_1_2983166_2981532 or oryzae_NC_016616_1_323658_322048 or oryzae_NC_016616_1_3448356_3446692 or oryzae_NC_016616_1_638917_637235
   KEGG R04726; MetaNetX MNXR109082

19. Acyl-[acyl-carrier-protein]:malonyl-[acyl-carrier-protein] C-acyltransferase (decarboxylating) (oryzae_KAS14_oryzae_c), EC 2.3.1.86
   H+0 [oryzae_c] + Malonyl-acylarrierprotein-0 [oryzae_c] + Acetyl-ACP0 [oryzae_c] + 0.01 oryzae_KAS14_oryzae_c upper bound [fraction_reaction] -> CO20 [oryzae_c] + Acetoacetyl-ACP0 [oryzae_c] + ACP0 [oryzae_c]
   Genes: oryzae_NC_016616_1_1687961_1689478 or oryzae_NC_016616_1_2188795_2187230 or oryzae_NC_016616_1_2605462_2606418 or oryzae_NC_016616_1_2608588_2609817 or oryzae_NC_016616_1_2983166_2981532 or oryzae_NC_016616_1_323658_322048 or oryzae_NC_016616_1_3448356_3446692 or oryzae_NC_016616_1_638917_637235
   KEGG R04355; MetaNetX MNXR100912

20. Decanoyl-[acyl-carrier protein]:malonyl-[acyl-carrier-protein] C-acyltransferase (decarboxylating) (oryzae_rxn05348_oryzae_c0_oryzae_c), EC 2.3.1.86
   H+0 [oryzae_c] + Decanoyl-ACP0 [oryzae_c] + Malonyl-acylarrierprotein-0 [oryzae_c] + 0.01 oryzae_rxn05348_oryzae_c0_oryzae_c upper bound [fraction_reaction] -> CO20 [oryzae_c] + 3-oxododecanoyl-acp0 [oryzae_c] + ACP0 [oryzae_c]
   Genes: oryzae_NC_016616_1_1687961_1689478 or oryzae_NC_016616_1_2188795_2187230 or oryzae_NC_016616_1_2605462_2606418 or oryzae_NC_016616_1_2608588_2609817 or oryzae_NC_016616_1_2983166_2981532 or oryzae_NC_016616_1_323658_322048 or oryzae_NC_016616_1_3448356_3446692 or oryzae_NC_016616_1_638917_637235
   KEGG R04963; MetaNetX MNXR109254

21. hexanoyl-[acyl-carrier protein]:malonyl-[acyl-carrier-protein] C-acyltransferase (decarboxylating) (oryzae_rxn05350_oryzae_c0_oryzae_c), EC 2.3.1.86
   H+0 [oryzae_c] + Hexanoyl-ACP0 [oryzae_c] + Malonyl-acylarrierprotein-0 [oryzae_c] + 0.01 oryzae_rxn05350_oryzae_c0_oryzae_c upper bound [fraction_reaction] -> CO20 [oryzae_c] + 3-oxooctanoyl-acp0 [oryzae_c] + ACP0 [oryzae_c]
   Genes: oryzae_NC_016616_1_1687961_1689478 or oryzae_NC_016616_1_2188795_2187230 or oryzae_NC_016616_1_2605462_2606418 or oryzae_NC_016616_1_2608588_2609817 or oryzae_NC_016616_1_2983166_2981532 or oryzae_NC_016616_1_323658_322048 or oryzae_NC_016616_1_3448356_3446692 or oryzae_NC_016616_1_638917_637235
   KEGG R04957; MetaNetX MNXR109248

22. Tetradecanoyl-[acyl-carrier protein]:malonyl-CoA C-acyltransferase(decarboxylating, oxoacyl- and enoyl-reducing and thioester-hydrolysing) (oryzae_rxn05351_oryzae_c0_oryzae_c), EC 2.3.1.85, 2.3.1.86
   H+0 [oryzae_c] + NADPH0 [oryzae_c] + (2E)-Tetradecenoyl-[acp]0 [oryzae_c] + 0.01 oryzae_rxn05351_oryzae_c0_oryzae_c lower bound [fraction_reaction] -> NADP0 [oryzae_c] + Myristoyl-ACP0 [oryzae_c]
   Genes: oryzae_NC_016616_1_1687961_1689478 or oryzae_NC_016616_1_2188795_2187230 or oryzae_NC_016616_1_2339982_2339209 or oryzae_NC_016616_1_2983166_2981532 or oryzae_NC_016616_1_323658_322048 or oryzae_NC_016616_1_3448356_3446692 or oryzae_NC_016616_1_638917_637235
   KEGG R04967; MetaNetX MNXR109256

23. R08159 (oryzae_rxn08434_oryzae_c0_oryzae_c), EC 3.1.2.14
   H2O0 [oryzae_c] + Myristoyl-ACP0 [oryzae_c] + 0.01 oryzae_rxn08434_oryzae_c0_oryzae_c upper bound [fraction_reaction] -> H+0 [oryzae_c] + ACP0 [oryzae_c] + Myristic acid0 [oryzae_c]
   KEGG R08159; MetaNetX MNXR111736

24. Octanoyl-[acyl-carrier protein]:malonyl-CoA C-acyltransferase(decarboxylating, oxoacyl- and enoyl-reducing and thioester-hydrolysing) (oryzae_rxn05352_oryzae_c0_oryzae_c), EC 2.3.1.85, 2.3.1.86
   H+0 [oryzae_c] + NADPH0 [oryzae_c] + (2E)-Octenoyl-[acp]0 [oryzae_c] + 0.01 oryzae_rxn05352_oryzae_c0_oryzae_c lower bound [fraction_reaction] -> NADP0 [oryzae_c] + Octanoyl-ACP0 [oryzae_c]
   Genes: oryzae_NC_016616_1_1687961_1689478 or oryzae_NC_016616_1_2188795_2187230 or oryzae_NC_016616_1_2339982_2339209 or oryzae_NC_016616_1_2983166_2981532 or oryzae_NC_016616_1_323658_322048 or oryzae_NC_016616_1_3448356_3446692 or oryzae_NC_016616_1_638917_637235
   KEGG R04959; MetaNetX MNXR109250

25. R08157 (oryzae_rxn08438_oryzae_c0_oryzae_c), EC 3.1.2.14
   H2O0 [oryzae_c] + Octanoyl-ACP0 [oryzae_c] + 0.01 oryzae_rxn08438_oryzae_c0_oryzae_c upper bound [fraction_reaction] -> H+0 [oryzae_c] + ACP0 [oryzae_c] + octanoate0 [oryzae_c]
   KEGG R08157; MetaNetX MNXR111734

26. Dodecanoyl-[acyl-carrier protein]: malonyl-CoA C-acyltransferase(decarboxylating, oxoacyl- and enoyl-reducing and thioester-hydrolysing) (oryzae_rxn05355_oryzae_c0_oryzae_c), EC 2.3.1.85, 2.3.1.86
   H+0 [oryzae_c] + NADPH0 [oryzae_c] + (2E)-Dodecenoyl-[acp]0 [oryzae_c] + 0.01 oryzae_rxn05355_oryzae_c0_oryzae_c lower bound [fraction_reaction] -> NADP0 [oryzae_c] + Dodecanoyl-ACP0 [oryzae_c]
   Genes: oryzae_NC_016616_1_1687961_1689478 or oryzae_NC_016616_1_2188795_2187230 or oryzae_NC_016616_1_2339982_2339209 or oryzae_NC_016616_1_2983166_2981532 or oryzae_NC_016616_1_323658_322048 or oryzae_NC_016616_1_3448356_3446692 or oryzae_NC_016616_1_638917_637235
   KEGG R04725; MetaNetX MNXR109081

27. 3-oxoacyl-[acyl-carrier-protein] reductase (n-C12:1) (oryzae_rxn07987_oryzae_c0_oryzae_c), EC 1.1.1.100
   H+0 [oryzae_c] + NADPH0 [oryzae_c] + 3-oxois-dodec-5-enoyl-[acylarrier protein]0 [oryzae_c] + 0.01 oryzae_rxn07987_oryzae_c0_oryzae_c upper bound [fraction_reaction] <-> NADP0 [oryzae_c] + (R)-3-hydroxyis-dodec-5-enoyl-[acylarrier protein]0 [oryzae_c] + 0.01 oryzae_rxn07987_oryzae_c0_oryzae_c lower bound [fraction_reaction]
   Genes: oryzae_NC_016616_1_2607386_2608138 or oryzae_NC_016616_1_2690080_2690805

28. 3-hydroxyacyl-[acyl-carrier-protein] dehydratase (n-C12:1) (oryzae_rxn07976_oryzae_c0_oryzae_c), EC 4.2.1.59, 4.2.1.58, 4.2.1.60, 4.2.1.61
   (R)-3-hydroxyis-dodec-5-enoyl-[acylarrier protein]0 [oryzae_c] + 0.01 oryzae_rxn07976_oryzae_c0_oryzae_c upper bound [fraction_reaction] -> H2O0 [oryzae_c] + trans-3is-5-dodecenoyl-[acylarrier protein]0 [oryzae_c]
   Genes: oryzae_NC_016616_1_2835412_2834942

29. (3R)-3-Hydroxypalmitoyl-[acyl-carrier protein] hydro-lyase (oryzae_rxn06698_oryzae_c0_oryzae_c), EC 4.2.1.59, 4.2.1.58, 4.2.1.60, 4.2.1.61
   R-3-hydroxypalmitoyl-acylarrierprotein-0 [oryzae_c] + 0.01 oryzae_rxn06698_oryzae_c0_oryzae_c upper bound [fraction_reaction] <-> H2O0 [oryzae_c] + 2-Hexadecenoyl-[acylarrier protein]0 [oryzae_c] + 0.01 oryzae_rxn06698_oryzae_c0_oryzae_c lower bound [fraction_reaction]
   Genes: oryzae_NC_016616_1_2835412_2834942

30. 3-hydroxyacyl-[acyl-carrier-protein] dehydratase (n-C4:0) (oryzae_rxn07981_oryzae_c0_oryzae_c), EC 4.2.1.59, 4.2.1.58, 4.2.1.60, 4.2.1.61
   (R)-3-Hydroxyacyl-[acylarrier protein]0 [oryzae_c] + 0.01 oryzae_rxn07981_oryzae_c0_oryzae_c upper bound [fraction_reaction] <-> H2O0 [oryzae_c] + But-2-enoyl-[acylarrier protein]0 [oryzae_c] + 0.01 oryzae_rxn07981_oryzae_c0_oryzae_c lower bound [fraction_reaction]
   Genes: oryzae_NC_016616_1_2835412_2834942

31. R08158 (oryzae_FA100ACPHi_oryzae_c), EC 3.1.2.14
   H2O0 [oryzae_c] + Decanoyl-ACP0 [oryzae_c] + 0.01 oryzae_FA100ACPHi_oryzae_c upper bound [fraction_reaction] -> H+0 [oryzae_c] + ACP0 [oryzae_c] + Decanoate0 [oryzae_c]
   KEGG R08158; MetaNetX MNXR111735

32. Decanoyl-[acyl-carrier protein]:malonyl-CoA C-acyltransferase(decarboxylating, oxoacyl- and enoyl-reducing and thioester-hydrolysing) (oryzae_rxn05356_oryzae_c0_oryzae_c), EC 2.3.1.85, 2.3.1.86
   H+0 [oryzae_c] + NADPH0 [oryzae_c] + (2E)-Decenoyl-[acp]0 [oryzae_c] + 0.01 oryzae_rxn05356_oryzae_c0_oryzae_c lower bound [fraction_reaction] -> NADP0 [oryzae_c] + Decanoyl-ACP0 [oryzae_c]
   Genes: oryzae_NC_016616_1_1687961_1689478 or oryzae_NC_016616_1_2188795_2187230 or oryzae_NC_016616_1_2339982_2339209 or oryzae_NC_016616_1_2983166_2981532 or oryzae_NC_016616_1_323658_322048 or oryzae_NC_016616_1_3448356_3446692 or oryzae_NC_016616_1_638917_637235
   KEGG R04962; MetaNetX MNXR109253

33. 3-oxoacyl-[acyl-carrier-protein] reductase (n-C14:1) (oryzae_rxn07989_oryzae_c0_oryzae_c), EC 1.1.1.100
   H+0 [oryzae_c] + NADPH0 [oryzae_c] + 3-oxois-myristol-7-eoyl-[acylarrier protein]0 [oryzae_c] + 0.01 oryzae_rxn07989_oryzae_c0_oryzae_c upper bound [fraction_reaction] <-> NADP0 [oryzae_c] + (R)-3-hydroxyis-myristol-7-eoyl-[acylarrier protein]0 [oryzae_c] + 0.01 oryzae_rxn07989_oryzae_c0_oryzae_c lower bound [fraction_reaction]
   Genes: oryzae_NC_016616_1_2607386_2608138 or oryzae_NC_016616_1_2690080_2690805

34. 3-hydroxyacyl-[acyl-carrier-protein] dehydratase (n-C14:1) (oryzae_rxn07977_oryzae_c0_oryzae_c), EC 4.2.1.59, 4.2.1.58, 4.2.1.60, 4.2.1.61
   (R)-3-hydroxyis-myristol-7-eoyl-[acylarrier protein]0 [oryzae_c] + 0.01 oryzae_rxn07977_oryzae_c0_oryzae_c upper bound [fraction_reaction] -> H2O0 [oryzae_c] + trans-3is-7-myristoleoyl-[acylarrier protein]0 [oryzae_c]
   Genes: oryzae_NC_016616_1_2835412_2834942

35. R08163 (oryzae_rxn09456_oryzae_c0_oryzae_c), EC 3.1.2.14
   H2O0 [oryzae_c] + Octadecanoyl-ACP0 [oryzae_c] + 0.01 oryzae_rxn09456_oryzae_c0_oryzae_c upper bound [fraction_reaction] -> H+0 [oryzae_c] + ACP0 [oryzae_c] + ocdca0 [oryzae_c]

36. Hexanoyl-[acyl-carrier protein]:oxoacyl- and enoyl-reducing and thioester-hydrolysing) (oryzae_rxn05357_oryzae_c0_oryzae_c), EC 2.3.1.85, 2.3.1.86
   H+0 [oryzae_c] + NADPH0 [oryzae_c] + (2E)-Hexenoyl-[acp]0 [oryzae_c] + 0.01 oryzae_rxn05357_oryzae_c0_oryzae_c lower bound [fraction_reaction] -> NADP0 [oryzae_c] + Hexanoyl-ACP0 [oryzae_c]
   Genes: oryzae_NC_016616_1_1687961_1689478 or oryzae_NC_016616_1_2188795_2187230 or oryzae_NC_016616_1_2339982_2339209 or oryzae_NC_016616_1_2983166_2981532 or oryzae_NC_016616_1_323658_322048 or oryzae_NC_016616_1_3448356_3446692 or oryzae_NC_016616_1_638917_637235
   KEGG R04956; MetaNetX MNXR109247

37. 3-oxoacyl-[acyl-carrier-protein] reductase (n-C16:1) (oryzae_rxn07991_oryzae_c0_oryzae_c), EC 1.1.1.100
   H+0 [oryzae_c] + NADPH0 [oryzae_c] + 3-oxois-palm-9-eoyl-[acylarrier protein]0 [oryzae_c] + 0.01 oryzae_rxn07991_oryzae_c0_oryzae_c upper bound [fraction_reaction] <-> NADP0 [oryzae_c] + (R)-3-hydroxyis-palm-9-eoyl-[acylarrier protein]0 [oryzae_c] + 0.01 oryzae_rxn07991_oryzae_c0_oryzae_c lower bound [fraction_reaction]
   Genes: oryzae_NC_016616_1_2607386_2608138 or oryzae_NC_016616_1_2690080_2690805

38. 3-hydroxyacyl-[acyl-carrier-protein] dehydratase (n-C16:1) (oryzae_rxn07978_oryzae_c0_oryzae_c), EC 4.2.1.59, 4.2.1.58, 4.2.1.60, 4.2.1.61
   (R)-3-hydroxyis-palm-9-eoyl-[acylarrier protein]0 [oryzae_c] + 0.01 oryzae_rxn07978_oryzae_c0_oryzae_c upper bound [fraction_reaction] -> H2O0 [oryzae_c] + trans-3is-9-palmitoleoyl-[acylarrier protein]0 [oryzae_c]
   Genes: oryzae_NC_016616_1_2835412_2834942

39. RXN-9548.d (oryzae_rxn34724_oryzae_c0_oryzae_c), EC 3.1.2.14
   H2O0 [oryzae_c] + Stearoyl-[acylarrier protein]0 [oryzae_c] + 0.01 oryzae_rxn34724_oryzae_c0_oryzae_c upper bound [fraction_reaction] -> H+0 [oryzae_c] + ACP0 [oryzae_c] + ocdca0 [oryzae_c]

40. 3-oxoacyl-[acyl-carrier-protein] reductase (n-C18:0) (oryzae_rxn07992_oryzae_c0_oryzae_c), EC 1.1.1.100
   H+0 [oryzae_c] + NADPH0 [oryzae_c] + 3-Oxooctadecanoyl-[acylarrier protein]0 [oryzae_c] + 0.01 oryzae_rxn07992_oryzae_c0_oryzae_c upper bound [fraction_reaction] <-> NADP0 [oryzae_c] + R-3-Hydroxyoctadecanoyl-acylarrierprotein-0 [oryzae_c] + 0.01 oryzae_rxn07992_oryzae_c0_oryzae_c lower bound [fraction_reaction]
   Genes: oryzae_NC_016616_1_2607386_2608138 or oryzae_NC_016616_1_2690080_2690805

41. 3-oxoacyl-[acyl-carrier-protein] reductase (n-C18:1) (oryzae_rxn07993_oryzae_c0_oryzae_c), EC 1.1.1.100
   H+0 [oryzae_c] + NADPH0 [oryzae_c] + 3-oxois-vacc-11-enoyl-[acylarrier protein]0 [oryzae_c] + 0.01 oryzae_rxn07993_oryzae_c0_oryzae_c upper bound [fraction_reaction] <-> NADP0 [oryzae_c] + (R)-3-hydroxyis-vacc-11-enoyl-[acylarrier protein]0 [oryzae_c] + 0.01 oryzae_rxn07993_oryzae_c0_oryzae_c lower bound [fraction_reaction]
   Genes: oryzae_NC_016616_1_2607386_2608138 or oryzae_NC_016616_1_2690080_2690805

42. 3-hydroxyacyl-[acyl-carrier-protein] dehydratase (n-C18:1) (oryzae_rxn07980_oryzae_c0_oryzae_c), EC 4.2.1.59, 4.2.1.58, 4.2.1.60, 4.2.1.61
   (R)-3-hydroxyis-vacc-11-enoyl-[acylarrier protein]0 [oryzae_c] + 0.01 oryzae_rxn07980_oryzae_c0_oryzae_c upper bound [fraction_reaction] -> H2O0 [oryzae_c] + trans-3is-11-vacceoyl-[acylarrier protein]0 [oryzae_c]
   Genes: oryzae_NC_016616_1_2835412_2834942

43. enoyl-[acyl-carrier-protein] reductase (NADPH) (n-C18:1) (oryzae_rxn08399_oryzae_c0_oryzae_c), EC 1.3.1.10, 1.3.1.104, 1.3.1.39
   H+0 [oryzae_c] + NADPH0 [oryzae_c] + trans-3is-11-vacceoyl-[acylarrier protein]0 [oryzae_c] + 0.01 oryzae_rxn08399_oryzae_c0_oryzae_c upper bound [fraction_reaction] <-> NADP0 [oryzae_c] + Octadecenoyl-ACP0 [oryzae_c] + 0.01 oryzae_rxn08399_oryzae_c0_oryzae_c lower bound [fraction_reaction]
   Genes: oryzae_NC_016616_1_2339982_2339209

44. enoyl-[acyl-carrier-protein] reductase (NADPH) (n-C12:1) (oryzae_rxn08387_oryzae_c0_oryzae_c), EC 1.3.1.10, 1.3.1.104, 1.3.1.39
   H+0 [oryzae_c] + NADPH0 [oryzae_c] + trans-3is-5-dodecenoyl-[acylarrier protein]0 [oryzae_c] + 0.01 oryzae_rxn08387_oryzae_c0_oryzae_c upper bound [fraction_reaction] <-> NADP0 [oryzae_c] + cis-dodec-5-enoyl-[acylarrier protein]0 [oryzae_c] + 0.01 oryzae_rxn08387_oryzae_c0_oryzae_c lower bound [fraction_reaction]
   Genes: oryzae_NC_016616_1_2339982_2339209

45. 3-oxoacyl-[acyl-carrier-protein] synthase (n-C14:1) (oryzae_rxn07998_oryzae_c0_oryzae_c), EC 2.3.1.179, 2.3.1.41
   H+0 [oryzae_c] + Malonyl-acylarrierprotein-0 [oryzae_c] + cis-dodec-5-enoyl-[acylarrier protein]0 [oryzae_c] + 0.01 oryzae_rxn07998_oryzae_c0_oryzae_c upper bound [fraction_reaction] -> CO20 [oryzae_c] + ACP0 [oryzae_c] + 3-oxois-myristol-7-eoyl-[acylarrier protein]0 [oryzae_c]
   Genes: oryzae_NC_016616_1_2608588_2609817

46. enoyl-[acyl-carrier-protein] reductase (NADPH) (n-C14:1) (oryzae_rxn08391_oryzae_c0_oryzae_c), EC 1.3.1.10, 1.3.1.104, 1.3.1.39
   H+0 [oryzae_c] + NADPH0 [oryzae_c] + trans-3is-7-myristoleoyl-[acylarrier protein]0 [oryzae_c] + 0.01 oryzae_rxn08391_oryzae_c0_oryzae_c upper bound [fraction_reaction] <-> NADP0 [oryzae_c] + Tetradecenoyl-ACP0 [oryzae_c] + 0.01 oryzae_rxn08391_oryzae_c0_oryzae_c lower bound [fraction_reaction]
   Genes: oryzae_NC_016616_1_2339982_2339209

47. 3-oxoacyl-[acyl-carrier-protein] synthase (n-C16:1) (oryzae_rxn08000_oryzae_c0_oryzae_c), EC 2.3.1.179, 2.3.1.41
   H+0 [oryzae_c] + Malonyl-acylarrierprotein-0 [oryzae_c] + Tetradecenoyl-ACP0 [oryzae_c] + 0.01 oryzae_rxn08000_oryzae_c0_oryzae_c upper bound [fraction_reaction] -> CO20 [oryzae_c] + ACP0 [oryzae_c] + 3-oxois-palm-9-eoyl-[acylarrier protein]0 [oryzae_c]
   Genes: oryzae_NC_016616_1_2608588_2609817

48. trans hexadecenoyl-[acp] reductase (NADPH, B-specific) (oryzae_rxn08393_oryzae_c0_oryzae_c), EC 1.3.1.10, 1.3.1.104, 1.3.1.39
   H+0 [oryzae_c] + NADPH0 [oryzae_c] + (2E)-Hexadecenoyl-[acp]0 [oryzae_c] + 0.01 oryzae_rxn08393_oryzae_c0_oryzae_c upper bound [fraction_reaction] <-> NADP0 [oryzae_c] + Palmitoyl-ACP0 [oryzae_c] + 0.01 oryzae_rxn08393_oryzae_c0_oryzae_c lower bound [fraction_reaction]
   Genes: oryzae_NC_016616_1_2339982_2339209

49. 3-oxoacyl-[acyl-carrier-protein] synthase (n-C18:0) (oryzae_rxn08001_oryzae_c0_oryzae_c), EC 2.3.1.179, 2.3.1.41
   H+0 [oryzae_c] + Malonyl-acylarrierprotein-0 [oryzae_c] + Palmitoyl-ACP0 [oryzae_c] + 0.01 oryzae_rxn08001_oryzae_c0_oryzae_c upper bound [fraction_reaction] -> CO20 [oryzae_c] + ACP0 [oryzae_c] + 3-Oxooctadecanoyl-[acylarrier protein]0 [oryzae_c]
   Genes: oryzae_NC_016616_1_2608588_2609817

50. enoyl-[acyl-carrier-protein] reductase (NADPH) (n-C16:1) (oryzae_rxn08395_oryzae_c0_oryzae_c), EC 1.3.1.10, 1.3.1.104, 1.3.1.39
   H+0 [oryzae_c] + NADPH0 [oryzae_c] + trans-3is-9-palmitoleoyl-[acylarrier protein]0 [oryzae_c] + 0.01 oryzae_rxn08395_oryzae_c0_oryzae_c upper bound [fraction_reaction] <-> NADP0 [oryzae_c] + Hexadecenoyl-ACP0 [oryzae_c] + 0.01 oryzae_rxn08395_oryzae_c0_oryzae_c lower bound [fraction_reaction]
   Genes: oryzae_NC_016616_1_2339982_2339209

51. 3-oxoacyl-[acyl-carrier-protein] synthase (n-C18:1) (oryzae_rxn08002_oryzae_c0_oryzae_c), EC 2.3.1.179, 2.3.1.41
   H+0 [oryzae_c] + Malonyl-acylarrierprotein-0 [oryzae_c] + Hexadecenoyl-ACP0 [oryzae_c] + 0.01 oryzae_rxn08002_oryzae_c0_oryzae_c upper bound [fraction_reaction] -> CO20 [oryzae_c] + ACP0 [oryzae_c] + 3-oxois-vacc-11-enoyl-[acylarrier protein]0 [oryzae_c]
   Genes: oryzae_NC_016616_1_2608588_2609817

52. 3-oxoacyl-[acyl-carrier-protein] synthase (n-C12:1) (oryzae_rxn07997_oryzae_c0_oryzae_c), EC 2.3.1.179, 2.3.1.41
   H+0 [oryzae_c] + Malonyl-acylarrierprotein-0 [oryzae_c] + cis-dec-3-enoyl-[acylarrier protein]0 [oryzae_c] + 0.01 oryzae_rxn07997_oryzae_c0_oryzae_c upper bound [fraction_reaction] -> CO20 [oryzae_c] + ACP0 [oryzae_c] + 3-oxois-dodec-5-enoyl-[acylarrier protein]0 [oryzae_c]
   Genes: oryzae_NC_016616_1_2608588_2609817

53. MALONYL-ACPDECARBOX-RXN.d (oryzae_rxn27984_oryzae_c0_oryzae_c), EC 2.3.1.179, 2.3.1.41
   H+0 [oryzae_c] + Malonyl-acylarrierprotein-0 [oryzae_c] + 0.01 oryzae_rxn27984_oryzae_c0_oryzae_c upper bound [fraction_reaction] -> CO20 [oryzae_c] + Acetyl-ACP0 [oryzae_c]
   Genes: oryzae_NC_016616_1_2608588_2609817

54. (3R)-3-Hydroxybutanoyl-[acyl-carrier-protein] hydro-lyase (oryzae__3HAD80_oryzae_c), EC 2.3.1.86
   (R)-3-Hydroxyoctanoyl-[acylarrier protein]0 [oryzae_c] + 0.01 oryzae__3HAD80_oryzae_c upper bound [fraction_reaction] -> H2O0 [oryzae_c] + (2E)-Octenoyl-[acp]0 [oryzae_c]
   Genes: oryzae_NC_016616_1_1687961_1689478 or oryzae_NC_016616_1_2188795_2187230 or oryzae_NC_016616_1_2835412_2834942 or oryzae_NC_016616_1_2983166_2981532 or oryzae_NC_016616_1_323658_322048 or oryzae_NC_016616_1_3448356_3446692 or oryzae_NC_016616_1_638917_637235
   KEGG R04537; MetaNetX MNXR94888

Genes: oryzae_NC_016616_1_2835412_2834942, oryzae_NC_016616_1_1687961_1689478, oryzae_NC_016616_1_2188795_2187230, oryzae_NC_016616_1_2983166_2981532, oryzae_NC_016616_1_323658_322048, oryzae_NC_016616_1_3448356_3446692, oryzae_NC_016616_1_638917_637235, oryzae_NC_016616_1_2607386_2608138, oryzae_NC_016616_1_2690080_2690805, oryzae_NC_016616_1_2605462_2606418, oryzae_NC_016616_1_2608588_2609817, oryzae_NC_016616_1_2339982_2339209, oryzae_NC_016616_1_1100635_1098485, oryzae_NC_016616_1_1111726_1113591, oryzae_NC_016616_1_1708064_1710481, oryzae_NC_016616_1_1731256_1733577